One subsystem of AGORA2 Salmonella enterica subsp enterica serovar Enteritidis str 629163, a genome-scale metabolic model of Salmonella enterica subsp enterica serovar Enteritidis str 629163, version 2.01: 3 reactions and 7 genes.

- L-cysteate(1-) + H+ => CO2 + Taurine in the cytosol. 3-Sulfoalanine Carboxy-Lyase (EC 4.1.1.15, 4.1.1.29), encoded by WP_000978691.1 or WP_001278580.1.
- L-arginine + Taurine <=> Ornithine + Taurocyamine in the cytosol. L-arginine:taurine amidinotransferase, encoded by WP_000130175.1 or SEEE9163_RS25660 or SEEE9163_RS37835 or SEEE9163_RS32715.
- H2O + Hypotaurine + NAD+ <=> H+ + NADH + Taurine in the cytosol. Hypotaurine:NAD+ Oxidoreductase, encoded by WP_000160778.1.

Subsystem: Taurine and hypotaurine metabolism